Microbial metabolism in diverse environments - Providencia stuartii MRSN 2154 (part 2 of 2)
KEGG pathway psi01120
Organism: Providencia stuartii MRSN 2154 (Prokaryotes > Bacteria > Enterobacteria > Providencia)
The steps and any description are KEGG's general ones. This genome's genes are matched to them by orthology.

## Further reactions
Oxaloacetate <=> Phosphoenolpyruvate. ATP + Oxaloacetate <=> ADP + Phosphoenolpyruvate + CO2 (R00341, EC 4.1.1.49). Catalysed by phosphoenolpyruvate carboxykinase (ATP): S70_10030.
(S)-Malate <=> Pyruvate + CO2. (S)-Malate + NADP+ <=> Pyruvate + CO2 + NADPH + H+ (R00216, EC 1.1.1.40). Catalysed by malate dehydrogenase (oxaloacetate-decarboxylating)(NADP+): S70_01070.
Glycolate <=> Glyoxylate. Glycolate + NADP+ <=> Glyoxylate + NADPH + H+ (R00465, EC 1.1.1.79). Catalysed by glyoxylate/hydroxypyruvate reductase: S70_20155.
(S)-Malate <=> Glyoxylate. (S)-Malate + CoA <=> Acetyl-CoA + H2O + Glyoxylate (R00472, EC 2.3.3.9). Catalysed by malate synthase: S70_08475.
Pyruvate <=> Phosphoenolpyruvate. ATP + Pyruvate <=> ADP + Phosphoenolpyruvate (R00200, EC 2.7.1.40). Catalysed by pyruvate kinase: S70_19535, S70_20325.
Pyruvate <=> Acetyl-CoA. Pyruvate + CoA + NAD+ <=> Acetyl-CoA + CO2 + NADH + H+ (R00209, EC 1.2.1.104). Catalysed by pyruvate dehydrogenase E1 component: aceE (S70_03760); dihydrolipoyl dehydrogenase: S70_03750; pyruvate dehydrogenase E2 component (dihydrolipoyllysine-residue acetyltransferase): aceF (S70_03755).
Pyruvate <=> Acetyl-CoA. Acetyl-CoA + Formate <=> CoA + Pyruvate (R00212, EC 2.3.1.54). Catalysed by formate C-acetyltransferase: S70_16590.
Pyruvate + Succinate semialdehyde <=> 2,4-Dihydroxyhept-2-enedioate. Succinate semialdehyde + Pyruvate <=> 2,4-Dihydroxyhept-2-enedioate (R01647, EC 4.1.2.52). Catalysed by 4-hydroxy-2-oxoheptanedioate aldolase: S70_06460.
Succinate semialdehyde <=> Succinate. Succinate semialdehyde + NAD+ + H2O <=> Succinate + NADH + H+ (R00713, EC 1.2.1.16). Catalysed by succinate-semialdehyde dehydrogenase / glutarate-semialdehyde dehydrogenase: S70_06450, S70_07475.
Succinate semialdehyde <=> Succinate. Succinate semialdehyde + NADP+ + H2O <=> Succinate + NADPH + H+ (R00714, EC 1.2.1.16, 1.2.1.79). Catalysed by succinate-semialdehyde dehydrogenase / glutarate-semialdehyde dehydrogenase: S70_06450, S70_07475.
(S)-3-Hydroxybutanoyl-CoA <=> Acetoacetyl-CoA. (S)-3-Hydroxybutanoyl-CoA + NADP+ <=> Acetoacetyl-CoA + NADPH + H+ (R01976, EC 1.1.1.157). Catalysed by 3-hydroxybutyryl-CoA dehydrogenase: S70_09370.
L-Glutamate <=> L-Glutamine. 2 L-Glutamate + NADP+ <=> L-Glutamine + 2-Oxoglutarate + NADPH + H+ (R00114, EC 1.4.1.13). Catalysed by glutamate synthase (NADPH) large chain: gltB; glutamate synthase (NADPH) small chain: gltD.
2-Oxoglutarate <=> Succinyl-CoA. 2-Oxoglutarate + CoA + NAD+ <=> Succinyl-CoA + CO2 + NADH + H+ (R08549, EC 1.2.1.105). Catalysed by 2-oxoglutarate dehydrogenase E1 component: sucA (S70_15760); dihydrolipoyl dehydrogenase: S70_03750; 2-oxoglutarate dehydrogenase E2 component (dihydrolipoamide succinyltransferase): S70_15765.
L-Glutamate <=> L-Glutamyl-tRNA(Glu). tRNA(Glu) + L-Glutamate + ATP <=> L-Glutamyl-tRNA(Glu) + Diphosphate + AMP (R05578, EC 6.1.1.17). Catalysed by glutamyl-tRNA synthetase: S70_02780.
L-Glutamyl-tRNA(Glu) <=> (S)-4-Amino-5-oxopentanoate. L-Glutamyl-tRNA(Glu) + NADPH + H+ <=> (S)-4-Amino-5-oxopentanoate + tRNA(Glu) + NADP+ (R04109, EC 1.2.1.70). Catalysed by glutamyl-tRNA reductase: hemA (S70_20065).
(S)-4-Amino-5-oxopentanoate <=> 5-Aminolevulinate. 5-Aminolevulinate <=> (S)-4-Amino-5-oxopentanoate (R02272, EC 5.4.3.8). Catalysed by glutamate-1-semialdehyde 2,1-aminomutase: S70_05065.
5-Aminolevulinate <=> Porphobilinogen. 2 5-Aminolevulinate <=> Porphobilinogen + 2 H2O (R00036, EC 4.2.1.24). Catalysed by porphobilinogen synthase: S70_00440.
Porphobilinogen <=> Hydroxymethylbilane. 4 Porphobilinogen + H2O <=> Hydroxymethylbilane + 4 Ammonia (R00084, EC 2.5.1.61). Catalysed by hydroxymethylbilane synthase: hemC (S70_11730).
Hydroxymethylbilane <=> Uroporphyrinogen III. Hydroxymethylbilane <=> Uroporphyrinogen III + H2O (R03165, EC 4.2.1.75). Catalysed by uroporphyrinogen-III synthase: S70_11725.
Uroporphyrinogen III <=> Precorrin 2. 2 S-Adenosyl-L-methionine + Uroporphyrinogen III <=> 2 S-Adenosyl-L-homocysteine + Precorrin 2 (R03194, EC 2.1.1.107). Catalysed by uroporphyrin-III C-methyltransferase / precorrin-2 dehydrogenase / sirohydrochlorin ferrochelatase: S70_05655; uroporphyrin-III C-methyltransferase: S70_11720.
Precorrin 2 <=> Sirohydrochlorin. Precorrin 2 + NAD+ <=> Sirohydrochlorin + NADH + H+ (R03947, EC 1.3.1.76). Catalysed by uroporphyrin-III C-methyltransferase / precorrin-2 dehydrogenase / sirohydrochlorin ferrochelatase: S70_05655.
Isocitrate <=> Glyoxylate. Isocitrate <=> Succinate + Glyoxylate (R00479, EC 4.1.3.1). Catalysed by isocitrate/methylisocitrate lyase: S70_08470.
3-Phospho-D-glycerate <=> 3-Phosphonooxypyruvate. 3-Phospho-D-glycerate + NAD+ <=> 3-Phosphonooxypyruvate + NADH + H+ (R01513, EC 1.1.1.95). Catalysed by D-3-phosphoglycerate dehydrogenase / 2-oxoglutarate reductase: S70_03635, S70_09970.
Glycerone phosphate <=> Methylglyoxal. Glycerone phosphate <=> Methylglyoxal + Orthophosphate (R01016, EC 4.2.3.3). Catalysed by methylglyoxal synthase: S70_17335.
D-Ribose 5-phosphate <=> 5-Phospho-alpha-D-ribose 1-diphosphate. ATP + D-Ribose 5-phosphate <=> AMP + 5-Phospho-alpha-D-ribose 1-diphosphate (R01049, EC 2.7.6.1). Catalysed by ribose-phosphate pyrophosphokinase: S70_20050.
D-Lysine <=> 6-Amino-2-oxohexanoate. D-Lysine + 2-Oxo acid <=> 6-Amino-2-oxohexanoate + D-Amino acid (R02851, EC 2.6.1.21). Catalysed by D-alanine transaminase: S70_01940.
L-Serine <=> O-Acetyl-L-serine. L-Serine + Acetyl-CoA <=> O-Acetyl-L-serine + CoA (R00586, EC 2.3.1.30). Catalysed by serine O-acetyltransferase: cysE (S70_10900).
Hydrogen sulfide + O-Acetyl-L-serine <=> Acetate + L-Cysteine. O-Acetyl-L-serine + Hydrogen sulfide <=> L-Cysteine + Acetate (R00897, EC 2.5.1.47). Catalysed by cysteine synthase: S70_02825.
L-Serine <=> 5,10-Methylenetetrahydromethanopterin. L-Serine + 5,6,7,8-Tetrahydromethanopterin <=> 5,10-Methylenetetrahydromethanopterin + Glycine + H2O (R09099, EC 2.1.2.1). Catalysed by glycine hydroxymethyltransferase: glyA.
2-Phospho-D-glycerate <=> 3-Phospho-D-glycerate (R01518, EC 5.4.2.11). Catalysed by 2,3-bisphosphoglycerate-dependent phosphoglycerate mutase: gpmA (S70_15870); 2,3-bisphosphoglycerate-dependent phosphoglycerate mutase: S70_07315.
alpha-D-Glucose 6-phosphate <=> beta-D-Fructose 6-phosphate (R02740, EC 5.3.1.9). Catalysed by glucose-6-phosphate isomerase: pgi.
4-Hydroxybenzoate <=> Phenol. 4-Hydroxybenzoate <=> Phenol + CO2 (R01238, EC 4.1.1.61). Catalysed by flavin prenyltransferase: S70_02495.
Formate <=> CO2. Formate + NAD+ <=> H+ + CO2 + NADH (R00519, EC 1.17.1.9). Catalysed by formate dehydrogenase major subunit: S70_10550, S70_10555; formate dehydrogenase iron-sulfur subunit: S70_10560; formate dehydrogenase subunit gamma: S70_10565.
S-(Hydroxymethyl)glutathione <=> S-Formylglutathione. S-(Hydroxymethyl)glutathione + NAD+ <=> S-Formylglutathione + NADH + H+ (R06983, EC 1.1.1.284). Catalysed by S-(hydroxymethyl)glutathione dehydrogenase / alcohol dehydrogenase: S70_20825.
S-Formylglutathione <=> Formate. S-Formylglutathione + H2O <=> Formate + Glutathione (R00527, EC 3.1.2.12). Catalysed by S-formylglutathione hydrolase: S70_20830.
D-Gluconic acid <=> 6-Phospho-D-gluconate. ATP + D-Gluconic acid <=> ADP + 6-Phospho-D-gluconate (R01737, EC 2.7.1.12). Catalysed by gluconokinase: gntK (S70_08275).
L-Aspartate 4-semialdehyde <=> (2S,4S)-4-Hydroxy-2,3,4,5-tetrahydrodipicolinate. L-Aspartate 4-semialdehyde + Pyruvate <=> (2S,4S)-4-Hydroxy-2,3,4,5-tetrahydrodipicolinate + H2O (R10147, EC 4.3.3.7). Catalysed by 4-hydroxy-tetrahydrodipicolinate synthase: S70_01170, S70_20140.
2-Oxohept-3-enedioate <=> 2,4-Dihydroxyhept-2-enedioate. 2-Oxohept-3-enedioate + H2O <=> 2,4-Dihydroxyhept-2-enedioate (R04132, EC 4.2.1.-). Catalysed by 2-oxo-hept-3-ene-1,7-dioate hydratase: S70_06455.
3-Hydroxypimeloyl-CoA <=> 3-Oxopimeloyl-CoA. 3-Hydroxypimeloyl-CoA + NAD+ <=> 3-Oxopimeloyl-CoA + NADH + H+ (R05305, EC 1.1.1.35). Catalysed by 3-hydroxyacyl-CoA dehydrogenase / enoyl-CoA hydratase / 3-hydroxybutyryl-CoA epimerase: fadJ; 3-hydroxyacyl-CoA dehydrogenase / enoyl-CoA hydratase / 3-hydroxybutyryl-CoA epimerase / enoyl-CoA isomerase: fadB.
3-Oxopimeloyl-CoA <=> Glutaryl-CoA. 3-Oxopimeloyl-CoA + CoA <=> Glutaryl-CoA + Acetyl-CoA (R05586, EC 2.3.1.16). Catalysed by acetyl-CoA acyltransferase: fadI, fadA.
Ammonia <=> L-Glutamine. ATP + L-Glutamate + Ammonia <=> ADP + Orthophosphate + L-Glutamine (R00253, EC 6.3.1.2). Catalysed by glutamine synthetase: glnA (S70_09120).
Urate <=> 5-Hydroxyisourate. Urate + NADH + H+ + Oxygen <=> 5-Hydroxyisourate + NAD+ + H2O (R09514, EC 1.14.13.113). Catalysed by FAD-dependent urate hydroxylase: S70_02750.
Dimethyl sulfide <=> Dimethyl sulfoxide. Dimethyl sulfide + Menaquinone + H2O <=> Dimethyl sulfoxide + Menaquinol (R09501, EC 1.8.5.3). Catalysed by anaerobic dimethyl sulfoxide reductase subunit A: S70_01960, S70_12800; anaerobic dimethyl sulfoxide reductase subunit B: S70_01965, S70_12805; anaerobic dimethyl sulfoxide reductase subunit C: S70_01975, S70_12810.
Acrylic acid <=> Acrylamide. Acrylic acid + Ammonia <=> Acrylamide + H2O (R05551, EC 3.5.1.4). Catalysed by amidase: amiE (S70_17720).
3'-Phosphoadenylyl sulfate <=> Adenylyl sulfate. 3'-Phosphoadenylyl sulfate + H2O <=> Adenylyl sulfate + Orthophosphate (R00508, EC 3.1.3.7). Catalysed by 3'(2'), 5'-bisphosphate nucleotidase: S70_11985.
O-Succinyl-L-homoserine + Hydrogen sulfide <=> L-Homocysteine + Succinate (R01288, EC 2.5.1.48). Catalysed by cystathionine gamma-synthase: S70_11205.
Hydrogen sulfide <=> Polysulfide. n Hydrogen sulfide + n Quinone <=> Polysulfide + n Hydroquinone (R10152, EC 1.8.5.4). Catalysed by sulfide:quinone oxidoreductase: S70_05735.
Thiosulfate <=> Sulfite. Thiosulfate + Cyanide ion <=> Sulfite + Thiocyanate (R01931, EC 2.8.1.1). Catalysed by thiosulfate/3-mercaptopyruvate sulfurtransferase: S70_16020; thiosulfate sulfurtransferase: S70_09265.
Thiosulfate <=> Tetrathionate. Tetrathionate + 2 e- <=> 2 Thiosulfate (R10150). Catalysed by tetrathionate reductase subunit A: S70_17775; tetrathionate reductase subunit B: S70_17765; tetrathionate reductase subunit C: S70_17770.
Carbamoyl phosphate <=> Ammonia + CO2. ATP + Ammonia + HCO3- <=> ADP + Carbamoyl phosphate + H2O (R00150, EC 2.7.2.2). Catalysed by carbamate kinase: S70_09685.
D-Glucose 1-phosphate <=> UDP-glucose. UTP + D-Glucose 1-phosphate <=> Diphosphate + UDP-glucose (R00289, EC 2.7.7.9). Catalysed by UTP--glucose-1-phosphate uridylyltransferase: S70_00665, S70_06510.
UDP-glucose <=> UDP-glucuronate. UDP-glucose + H2O + 2 NAD+ <=> UDP-glucuronate + 2 NADH + 2 H+ (R00286, EC 1.1.1.22). Catalysed by UDPglucose 6-dehydrogenase: S70_06185, S70_10665, S70_10940.
O-Phospho-L-serine <=> L-Serine. O-Phospho-L-serine + H2O <=> L-Serine + Orthophosphate (R00582, EC 3.1.3.3). Catalysed by phosphoserine phosphatase: serB (S70_07360).
(R)-Lactate <=> Pyruvate. (R)-Lactate + NAD+ <=> Pyruvate + NADH + H+ (R00704, EC 1.1.1.28). Catalysed by D-lactate dehydrogenase (quinone): S70_01740; D-lactate dehydrogenase: S70_20480.
Ethanol <=> Acetaldehyde. Ethanol + NAD+ <=> Acetaldehyde + NADH + H+ (R00754, EC 1.1.1.1). Catalysed by S-(hydroxymethyl)glutathione dehydrogenase / alcohol dehydrogenase: S70_20825; acetaldehyde dehydrogenase / alcohol dehydrogenase: S70_00650.
D-Fructose 1-phosphate <=> Glycerone phosphate. D-Fructose 1-phosphate <=> Glycerone phosphate + D-Glyceraldehyde (R02568, EC 4.1.2.13). Catalysed by fructose-bisphosphate aldolase, class II: S70_06595; fructose-bisphosphate aldolase, class I: S70_01295.
D-Glucose 1-phosphate <=> alpha-D-Glucose. D-Glucose 1-phosphate + H2O <=> alpha-D-Glucose + Orthophosphate (R00947, EC 3.1.3.10). Catalysed by glucose-1-phosphatase: S70_17690; glucose-1-phosphatase: S70_09080.
alpha-D-Glucose <=> beta-D-Glucose (R01602, EC 5.1.3.3). Catalysed by aldose 1-epimerase: galM (S70_03460).
beta-D-Glucose <=> beta-D-Glucose 6-phosphate. Polyphosphate + beta-D-Glucose <=> Polyphosphate + beta-D-Glucose 6-phosphate (R02187, EC 2.7.1.63). Catalysed by polyphosphate glucokinase: S70_09630.
alpha-D-Glucose <=> alpha-D-Glucose 6-phosphate. Polyphosphate + alpha-D-Glucose <=> Polyphosphate + alpha-D-Glucose 6-phosphate (R02189, EC 2.7.1.63). Catalysed by polyphosphate glucokinase: S70_09630.
D-Glucose 1-phosphate <=> alpha-D-Glucose 6-phosphate (R00959, EC 5.4.2.2). Catalysed by phosphoglucomutase: S70_17105.
Butanal <=> Butanoyl-CoA. Butanal + CoA + NAD+ <=> Butanoyl-CoA + NADH + H+ (R01172, EC 1.2.1.10). Catalysed by acetaldehyde dehydrogenase / alcohol dehydrogenase: S70_00650.
myo-Inositol <=> 2,4,6/3,5-Pentahydroxycyclohexanone. myo-Inositol + NAD+ <=> 2,4,6/3,5-Pentahydroxycyclohexanone + NADH + H+ (R01183, EC 1.1.1.18). Catalysed by myo-inositol 2-dehydrogenase / D-chiro-inositol 1-dehydrogenase: S70_04170.
2,4,6/3,5-Pentahydroxycyclohexanone <=> 3D-3,5/4-Trihydroxycyclohexane-1,2-dione. 2,4,6/3,5-Pentahydroxycyclohexanone <=> 3D-3,5/4-Trihydroxycyclohexane-1,2-dione + H2O (R02782, EC 4.2.1.44). Catalysed by inosose dehydratase: S70_04140.
3D-3,5/4-Trihydroxycyclohexane-1,2-dione <=> 5-Deoxy-D-glucuronate. 3D-3,5/4-Trihydroxycyclohexane-1,2-dione + H2O <=> 5-Deoxy-D-glucuronate (R08603, EC 3.7.1.22). Catalysed by 3D-(3,5/4)-trihydroxycyclohexane-1,2-dione acylhydrolase (decyclizing): S70_04175.
5-Deoxy-D-glucuronate <=> 2-Deoxy-5-keto-D-gluconic acid (R08503, EC 5.3.1.30). Catalysed by 5-deoxy-glucuronate isomerase: S70_04135.
2-Deoxy-5-keto-D-gluconic acid <=> 2-Deoxy-5-keto-D-gluconic acid 6-phosphate. 2-Deoxy-5-keto-D-gluconic acid + ATP <=> 2-Deoxy-5-keto-D-gluconic acid 6-phosphate + ADP (R05661, EC 2.7.1.92). Catalysed by 5-dehydro-2-deoxygluconokinase: S70_04145.
Benzoyl phosphate <=> Benzoate. Benzoyl phosphate + H2O <=> Benzoate + Orthophosphate (R01421, EC 3.6.1.7). Catalysed by acylphosphatase: S70_17350.
Pyridoxamine <=> Pyridoxal. Pyridoxamine + H2O + Oxygen <=> Pyridoxal + Ammonia + Hydrogen peroxide (R01710, EC 1.4.3.5). Catalysed by pyridoxamine 5'-phosphate oxidase: S70_19625.
Pyridoxine <=> Pyridoxal. Pyridoxine + Oxygen <=> Pyridoxal + Hydrogen peroxide (R01711, EC 1.4.3.5). Catalysed by pyridoxamine 5'-phosphate oxidase: S70_19625.
L-Homoserine <=> O-Phospho-L-homoserine. ATP + L-Homoserine <=> ADP + O-Phospho-L-homoserine (R01771, EC 2.7.1.39). Catalysed by homoserine kinase: S70_07290.
O-Phospho-L-homoserine <=> L-Threonine. O-Phospho-L-homoserine + H2O <=> L-Threonine + Orthophosphate (R01466, EC 4.2.3.1). Catalysed by threonine synthase: S70_07285.
L-Threonine <=> Glycine. L-Threonine <=> Glycine + Acetaldehyde (R00751, EC 4.1.2.48). Catalysed by threonine aldolase: S70_21000.
L-Homoserine <=> L-Aspartate 4-semialdehyde. L-Homoserine + NAD+ <=> L-Aspartate 4-semialdehyde + NADH + H+ (R01773, EC 1.1.1.3). Catalysed by bifunctional aspartokinase / homoserine dehydrogenase 1: thrA; bifunctional aspartokinase / homoserine dehydrogenase 2: metL.
L-Homoserine <=> L-Aspartate 4-semialdehyde. L-Homoserine + NADP+ <=> L-Aspartate 4-semialdehyde + NADPH + H+ (R01775, EC 1.1.1.3). Catalysed by bifunctional aspartokinase / homoserine dehydrogenase 1: thrA; bifunctional aspartokinase / homoserine dehydrogenase 2: metL.
L-Homoserine <=> O-Succinyl-L-homoserine. Succinyl-CoA + L-Homoserine <=> CoA + O-Succinyl-L-homoserine (R01777, EC 2.3.1.46). Catalysed by homoserine O-succinyltransferase/O-acetyltransferase: S70_08480.
4-Hydroxyphenylacetate <=> 3,4-Dihydroxyphenylacetate. 4-Hydroxyphenylacetate + Oxygen + NADH + H+ <=> 3,4-Dihydroxyphenylacetate + NAD+ + H2O (R02698, EC 1.14.14.9). Catalysed by 4-hydroxyphenylacetate 3-monooxygenase: S70_06520; flavin reductase (NADH): S70_06525.
N-Succinyl-LL-2,6-diaminoheptanedioate <=> LL-2,6-Diaminoheptanedioate. N-Succinyl-LL-2,6-diaminoheptanedioate + H2O <=> Succinate + LL-2,6-Diaminoheptanedioate (R02734, EC 3.5.1.18). Catalysed by succinyl-diaminopimelate desuccinylase: S70_01085.
LL-2,6-Diaminoheptanedioate <=> meso-2,6-Diaminoheptanedioate (R02735, EC 5.1.1.7). Catalysed by diaminopimelate epimerase: S70_11750.
meso-2,6-Diaminoheptanedioate <=> L-Lysine. meso-2,6-Diaminoheptanedioate <=> L-Lysine + CO2 (R00451, EC 4.1.1.20). Catalysed by diaminopimelate decarboxylase: S70_06005, S70_10360.
D-Allose 6-phosphate <=> D-Allulose 6-phosphate (R09030, EC 5.3.1.6). Catalysed by ribose 5-phosphate isomerase B: S70_13245.
7-Methyl-3-oxo-6-octenoyl-CoA <=> 5-Methylhex-4-enoyl-CoA + Acetyl-CoA. 7-Methyl-3-oxo-6-octenoyl-CoA + CoA <=> 5-Methylhex-4-enoyl-CoA + Acetyl-CoA (R08091, EC 2.3.1.16). Catalysed by acetyl-CoA acyltransferase: fadI, fadA.
(2E)-5-Methylhexa-2,4-dienoyl-CoA <=> 3-Hydroxy-5-methylhex-4-enoyl-CoA. (2E)-5-Methylhexa-2,4-dienoyl-CoA + H2O <=> 3-Hydroxy-5-methylhex-4-enoyl-CoA (R08093, EC 4.2.1.17). Catalysed by enoyl-CoA hydratase: S70_09360; 3-hydroxyacyl-CoA dehydrogenase / enoyl-CoA hydratase / 3-hydroxybutyryl-CoA epimerase: fadJ; 3-hydroxyacyl-CoA dehydrogenase / enoyl-CoA hydratase / 3-hydroxybutyryl-CoA epimerase / enoyl-CoA isomerase: fadB.
3-Hydroxy-5-methylhex-4-enoyl-CoA <=> 5-Methyl-3-oxo-4-hexenoyl-CoA. 3-Hydroxy-5-methylhex-4-enoyl-CoA + NAD+ <=> 5-Methyl-3-oxo-4-hexenoyl-CoA + NADH + H+ (R08094, EC 1.1.1.35). Catalysed by 3-hydroxyacyl-CoA dehydrogenase / enoyl-CoA hydratase / 3-hydroxybutyryl-CoA epimerase: fadJ; 3-hydroxyacyl-CoA dehydrogenase / enoyl-CoA hydratase / 3-hydroxybutyryl-CoA epimerase / enoyl-CoA isomerase: fadB.
5-Methyl-3-oxo-4-hexenoyl-CoA <=> 3-Methylcrotonyl-CoA. 5-Methyl-3-oxo-4-hexenoyl-CoA + CoA <=> 3-Methylcrotonyl-CoA + Acetyl-CoA (R08095, EC 2.3.1.16). Catalysed by acetyl-CoA acyltransferase: fadI, fadA.
4-Hydroxyphenylglyoxylate <=> 4-Hydroxybenzaldehyde. 4-Hydroxyphenylglyoxylate <=> 4-Hydroxybenzaldehyde + CO2 (R02672, EC 4.1.1.7). Catalysed by benzoylformate decarboxylase: S70_03435.
O-Phospho-L-serine <=> 3-Phosphonooxypyruvate. O-Phospho-L-serine + 2-Oxoglutarate <=> 3-Phosphonooxypyruvate + L-Glutamate (R04173, EC 2.6.1.52). Catalysed by phosphoserine aminotransferase: S70_17110.
2,3,4,5-Tetrahydrodipicolinate <=> (2S,4S)-4-Hydroxy-2,3,4,5-tetrahydrodipicolinate. 2,3,4,5-Tetrahydrodipicolinate + NAD+ + H2O <=> (2S,4S)-4-Hydroxy-2,3,4,5-tetrahydrodipicolinate + NADH + H+ (R04198, EC 1.17.1.8). Catalysed by 4-hydroxy-tetrahydrodipicolinate reductase: S70_07075.
2,3,4,5-Tetrahydrodipicolinate <=> (2S,4S)-4-Hydroxy-2,3,4,5-tetrahydrodipicolinate. 2,3,4,5-Tetrahydrodipicolinate + NADP+ + H2O <=> (2S,4S)-4-Hydroxy-2,3,4,5-tetrahydrodipicolinate + NADPH + H+ (R04199, EC 1.17.1.8). Catalysed by 4-hydroxy-tetrahydrodipicolinate reductase: S70_07075.
2,3,4,5-Tetrahydrodipicolinate <=> N-Succinyl-2-L-amino-6-oxoheptanedioate. Succinyl-CoA + 2,3,4,5-Tetrahydrodipicolinate + H2O <=> CoA + N-Succinyl-2-L-amino-6-oxoheptanedioate (R04365, EC 2.3.1.117). Catalysed by 2,3,4,5-tetrahydropyridine-2,6-dicarboxylate N-succinyltransferase: dapD (S70_15000).
N-Succinyl-LL-2,6-diaminoheptanedioate <=> N-Succinyl-2-L-amino-6-oxoheptanedioate. N-Succinyl-LL-2,6-diaminoheptanedioate + 2-Oxoglutarate <=> N-Succinyl-2-L-amino-6-oxoheptanedioate + L-Glutamate (R04475, EC 2.6.1.17). Catalysed by acetylornithine/N-succinyldiaminopimelate aminotransferase: argD (S70_08780).
trans-3-Chloro-2-propene-1-ol <=> trans-3-Chloroallyl aldehyde. trans-3-Chloro-2-propene-1-ol + NAD+ <=> trans-3-Chloroallyl aldehyde + NADH + H+ (R05233, EC 1.1.1.1). Catalysed by S-(hydroxymethyl)glutathione dehydrogenase / alcohol dehydrogenase: S70_20825; acetaldehyde dehydrogenase / alcohol dehydrogenase: S70_00650.
cis-3-Chloro-2-propene-1-ol <=> cis-3-Chloroallyl aldehyde. cis-3-Chloro-2-propene-1-ol + NAD+ <=> cis-3-Chloroallyl aldehyde + NADH + H+ (R05234, EC 1.1.1.1). Catalysed by S-(hydroxymethyl)glutathione dehydrogenase / alcohol dehydrogenase: S70_20825; acetaldehyde dehydrogenase / alcohol dehydrogenase: S70_00650.
Phenylacetaldehyde <=> Phenylacetic acid. Phenylacetaldehyde + NAD+ + H2O <=> Phenylacetic acid + NADH + H+ (R02536, EC 1.2.1.39). Catalysed by phenylacetaldehyde dehydrogenase: S70_07600.
Benzoylacetyl-CoA <=> Benzoyl-CoA. Benzoylacetyl-CoA + CoA <=> Benzoyl-CoA + Acetyl-CoA (R05506, EC 2.3.1.16). Catalysed by acetyl-CoA acyltransferase: fadI, fadA.
Phenylpropanoate <=> cis-3-(Carboxy-ethyl)-3,5-cyclo-hexadiene-1,2-diol. Phenylpropanoate + Oxygen + NADH + H+ <=> cis-3-(Carboxy-ethyl)-3,5-cyclo-hexadiene-1,2-diol + NAD+ (R06782, EC 1.14.12.19). Catalysed by 3-phenylpropionate/trans-cinnamate dioxygenase ferredoxin reductase component: S70_19015.
D-Mannonate <=> 2-Dehydro-3-deoxy-D-gluconate. D-Mannonate <=> 2-Dehydro-3-deoxy-D-gluconate + H2O (R05606, EC 4.2.1.8). Catalysed by mannonate dehydratase: S70_09700.
1-Hydroxymethylnaphthalene <=> 1-Naphthaldehyde. 1-Hydroxymethylnaphthalene + NAD+ <=> 1-Naphthaldehyde + NADH + H+ (R06917, EC 1.1.1.1). Catalysed by S-(hydroxymethyl)glutathione dehydrogenase / alcohol dehydrogenase: S70_20825; acetaldehyde dehydrogenase / alcohol dehydrogenase: S70_00650.
(2-Naphthyl)methanol <=> 2-Naphthaldehyde. (2-Naphthyl)methanol + NAD+ <=> 2-Naphthaldehyde + NADH + H+ (R06927, EC 1.1.1.1). Catalysed by S-(hydroxymethyl)glutathione dehydrogenase / alcohol dehydrogenase: S70_20825; acetaldehyde dehydrogenase / alcohol dehydrogenase: S70_00650.
2-Phenylacetamide <=> Phenylacetic acid. 2-Phenylacetamide + H2O <=> Phenylacetic acid + Ammonia (R02540, EC 3.5.1.4). Catalysed by amidase: amiE.
alpha-Oxo-benzeneacetic acid <=> Benzaldehyde. alpha-Oxo-benzeneacetic acid <=> Benzaldehyde + CO2 (R01764, EC 4.1.1.7). Catalysed by benzoylformate decarboxylase: S70_03435.
Benzamide <=> Benzoate. Benzamide + H2O <=> Benzoate + Ammonia (R05590, EC 3.5.1.4). Catalysed by amidase: amiE.
Trinitrotoluene <=> 4-Hydroxylamino-2,6-dinitrotoluene. Trinitrotoluene + 2 NADPH + 2 H+ <=> 4-Hydroxylamino-2,6-dinitrotoluene + 2 NADP+ + H2O (R08014, EC 1.-.-.-). Catalysed by N-ethylmaleimide reductase: S70_21080.
Trinitrotoluene <=> 4-Hydroxylamino-2,6-dinitrotoluene. Trinitrotoluene + 2 NADH + 2 H+ <=> 4-Hydroxylamino-2,6-dinitrotoluene + 2 NAD+ + H2O (R08017, EC 1.-.-.-). Catalysed by N-ethylmaleimide reductase: S70_21080.
Trinitrotoluene <=> 2-Hydroxylamino-4,6-dinitrotoluene. Trinitrotoluene + 2 NADH + 2 H+ <=> 2-Hydroxylamino-4,6-dinitrotoluene + 2 NAD+ + H2O (R08042, EC 1.-.-.-). Catalysed by N-ethylmaleimide reductase: S70_21080.
1D-chiro-Inositol <=> 1-Keto-D-chiro-inositol. 1D-chiro-Inositol + NAD+ <=> 1-Keto-D-chiro-inositol + NADH + H+ (R09951, EC 1.1.1.369). Catalysed by myo-inositol 2-dehydrogenase / D-chiro-inositol 1-dehydrogenase: S70_04170.
Methanesulfonic acid <=> Sulfite. Methanesulfonic acid + Reduced FMN + Oxygen <=> FMN + Sulfite + H2O + Formaldehyde (R10206, EC 1.14.14.34, 1.14.14.5). Catalysed by FMN reductase: S70_01510; alkanesulfonate monooxygenase: S70_01495.
3,24-Dioxocholest-4-en-26-oyl-CoA <=> 3-Oxochol-4-en-24-oyl-CoA. 3,24-Dioxocholest-4-en-26-oyl-CoA + CoA <=> 3-Oxochol-4-en-24-oyl-CoA + Propanoyl-CoA (R13467, EC 2.3.1.16). Catalysed by acetyl-CoA acyltransferase: fadI, fadA.
3,22-Dioxochol-4-en-24-oyl-CoA <=> 3-Oxopregnene-20-carboxyl-CoA. 3,22-Dioxochol-4-en-24-oyl-CoA + CoA <=> 3-Oxopregnene-20-carboxyl-CoA + Acetyl-CoA (R13471, EC 2.3.1.16). Catalysed by acetyl-CoA acyltransferase: fadI, fadA.
3-[(3aS,4S,5R,7aS)-5-Hydroxy-7a-methyl-1-oxooctahydro-1H-inden-4-yl]-3-oxopropanoyl-CoA <=> (3aS,4S,5R,7aS)-5-Hydroxy-7a-methyl-1-oxooctahydro-1H-indene-4-carboxyl-CoA + Acetyl-CoA. 3-[(3aS,4S,5R,7aS)-5-Hydroxy-7a-methyl-1-oxooctahydro-1H-inden-4-yl]-3-oxopropanoyl-CoA + CoA <=> (3aS,4S,5R,7aS)-5-Hydroxy-7a-methyl-1-oxooctahydro-1H-indene-4-carboxyl-CoA + Acetyl-CoA (R13479, EC 2.3.1.16). Catalysed by acetyl-CoA acyltransferase: fadI, fadA.
9-Carboxy-6-methyl-3,7-dioxononanoyl-CoA <=> 7-Carboxy-4-methyl-5-oxoheptanoyl-CoA. 9-Carboxy-6-methyl-3,7-dioxononanoyl-CoA + CoA <=> 7-Carboxy-4-methyl-5-oxoheptanoyl-CoA + Acetyl-CoA (R13483, EC 2.3.1.16). Catalysed by acetyl-CoA acyltransferase: fadI, fadA.

## Other genes on the map
S70_02990: (2Fe-2S) ferredoxin [K04755]
S70_13560: cupin 2 domain-containing protein [K26933; EC 4.2.99.25]

## Modules complete in this genome
Pentose phosphate pathway (Pentose phosphate cycle) (M00004)
Pentose phosphate pathway, oxidative phase, glucose-6P => ribulose-5P (M00006)
Pentose phosphate pathway, non-oxidative phase, fructose-6P => ribose-5P (M00007)
Entner-Doudoroff pathway, glucose-6P => glyceraldehyde-3P + pyruvate (M00008)
Assimilatory sulfate reduction, sulfate => H2S (M00176)
Homoprotocatechuate degradation, homoprotocatechuate => 2-oxohept-3-enedioate (M00533)
Phosphate acetyltransferase-acetate kinase pathway, acetyl-CoA => acetate (M00579)
CAM (Crassulacean acid metabolism), dark (M00168)
Phenylacetate degradation, phenylaxetate => acetyl-CoA/succinyl-CoA (M00878)
Methylcitrate cycle (M00982)
